# Metabolic pathways - Drosophila mojavensis (part 4 of 9)
KEGG pathway dmo01100
Organism: Drosophila mojavensis (Eukaryotes > Animals > Insects > Diptera)
The steps and any description are KEGG's general ones. This genome's genes are matched to them by orthology.

Pentose phosphate pathway (Pentose phosphate cycle) (module M00004, partly present):
Step 1: beta-D-Glucose 6-phosphate <=> D-Glucono-1,5-lactone 6-phosphate. beta-D-Glucose 6-phosphate + NADP+ <=> D-Glucono-1,5-lactone 6-phosphate + NADPH + H+ (R02736, EC 1.1.1.363, 1.1.1.49). Catalysed by glucose-6-phosphate 1-dehydrogenase: Dmoj_G6pd (Dmoj_GI11107), Dmoj_GI11743. Alternatively: beta-D-Glucose 6-phosphate + NAD+ <=> D-Glucono-1,5-lactone 6-phosphate + NADH + H+ (R10907, EC 1.1.1.363). Catalysed by glucose-6-phosphate 1-dehydrogenase: Dmoj_G6pd, Dmoj_GI11743.
Step 2: D-Glucono-1,5-lactone 6-phosphate <=> 6-Phospho-D-gluconate. Reaction R02035. No gene is listed for this step.
Step 3: 6-Phospho-D-gluconate <=> D-Ribulose 5-phosphate. 6-Phospho-D-gluconate + NADP+ <=> D-Ribulose 5-phosphate + CO2 + NADPH + H+ (R01528, EC 1.1.1.44). Catalysed by 6-phosphogluconate dehydrogenase: Dmoj_GI11069. Alternatively: 6-Phospho-D-gluconate + NAD+ <=> D-Ribulose 5-phosphate + CO2 + NADH + H+ (R10221, EC 1.1.1.343). Catalysed by 6-phosphogluconate dehydrogenase: Dmoj_GI11069.
Step 4: D-Ribulose 5-phosphate <=> D-Xylulose 5-phosphate. Reaction R01529 (Dmoj_GI19203), as in step 4 of module M00007.
Step 5: From the product of step 3: D-Ribulose 5-phosphate <=> D-Ribose 5-phosphate. Reaction R01056 (Dmoj_GI18518), as in step 5 of module M00007.
Step 6: D-Ribose 5-phosphate + D-Xylulose 5-phosphate <=> Sedoheptulose 7-phosphate + D-Glyceraldehyde 3-phosphate. Reaction R01641 (Dmoj_GI22533), as in step 3 of module M00007.
Step 7: Sedoheptulose 7-phosphate + D-Glyceraldehyde 3-phosphate <=> D-Erythrose 4-phosphate + D-Fructose 6-phosphate. Reaction R08575 (Dmoj_GI18849, Dmoj_GI22416), as in step 2 of module M00007.
Step 8: D-Erythrose 4-phosphate + D-Xylulose 5-phosphate <=> D-Fructose 6-phosphate + D-Glyceraldehyde 3-phosphate. Reaction R01067 (Dmoj_GI22533), as in step 1 of module M00007.
Step 9: D-Fructose 6-phosphate <=> alpha-D-Glucose 6-phosphate. Reaction R13199 (Dmoj_GI20614), as in step 2 of module M00001.
Step 10: alpha-D-Glucose 6-phosphate <=> beta-D-Glucose 6-phosphate (R02739, EC 5.1.3.15, 5.3.1.9). Catalysed by glucose-6-phosphate 1-epimerase: Dmoj_GI19758; glucose-6-phosphate isomerase: Dmoj_GI20614.

Lysine degradation, lysine => saccharopine => acetoacetyl-CoA (module M00032, partly present):
Step 1: L-Lysine <=> N6-(L-1,3-Dicarboxypropyl)-L-lysine. N6-(L-1,3-Dicarboxypropyl)-L-lysine + NADP+ + H2O <=> L-Lysine + 2-Oxoglutarate + NADPH + H+ (R00716, EC 1.5.1.8). Catalysed by alpha-aminoadipic semialdehyde synthase: Dmoj_GI18086.
Step 2: N6-(L-1,3-Dicarboxypropyl)-L-lysine <=> L-2-Aminoadipate 6-semialdehyde. N6-(L-1,3-Dicarboxypropyl)-L-lysine + NAD+ + H2O <=> L-Glutamate + L-2-Aminoadipate 6-semialdehyde + NADH + H+ (R02313, EC 1.5.1.9). Catalysed by alpha-aminoadipic semialdehyde synthase: Dmoj_GI18086.
Step 3: L-2-Aminoadipate 6-semialdehyde <=> L-2-Aminoadipate. L-2-Aminoadipate 6-semialdehyde + NAD+ + H2O <=> L-2-Aminoadipate + NADH + H+ (R03102, EC 1.2.1.31). Catalysed by aldehyde dehydrogenase family 7 member A1: Dmoj_GI13547. Alternatively: L-2-Aminoadipate 6-semialdehyde + NADP+ + H2O <=> L-2-Aminoadipate + NADPH + H+ (R03103, EC 1.2.1.31). Catalysed by aldehyde dehydrogenase family 7 member A1: Dmoj_GI13547.
Step 4: L-2-Aminoadipate <=> 2-Oxoadipate. Reaction R01939. No gene is listed for this step.
Step 5: 2-Oxoadipate + Enzyme N6-(lipoyl)lysine => [Dihydrolipoyllysine-residue succinyltransferase] S-glutaryldihydrolipoyllysine. 2-Oxoadipate + Enzyme N6-(lipoyl)lysine <=> [Dihydrolipoyllysine-residue succinyltransferase] S-glutaryldihydrolipoyllysine + CO2 (R01940, EC 1.2.4.-). Catalysed by 2-oxoadipate dehydrogenase E1 component: Dmoj_GI22321. Alternatively: 2-Oxoadipate + Thiamin diphosphate <=> 4-Carboxy-1-hydroxybutyryl-ThPP + CO2 (R13166, EC 1.2.4.-). Catalysed by 2-oxoadipate dehydrogenase E1 component: Dmoj_GI22321. Then: 4-Carboxy-1-hydroxybutyryl-ThPP + Enzyme N6-(lipoyl)lysine <=> [Dihydrolipoyllysine-residue succinyltransferase] S-glutaryldihydrolipoyllysine + Thiamin diphosphate (R13167, EC 1.2.4.-). Catalysed by 2-oxoadipate dehydrogenase E1 component: Dmoj_GI22321.
Step 6: [Dihydrolipoyllysine-residue succinyltransferase] S-glutaryldihydrolipoyllysine => Glutaryl-CoA. Glutaryl-CoA + Enzyme N6-(dihydrolipoyl)lysine <=> CoA + [Dihydrolipoyllysine-residue succinyltransferase] S-glutaryldihydrolipoyllysine (R02571, EC 2.3.1.61). Catalysed by 2-oxoglutarate dehydrogenase E2 component (dihydrolipoamide succinyltransferase): Dmoj_GI22693, Dmoj_GI22695.
Alternative to steps 5-6: 2-Oxoadipate <=> Glutaryl-CoA. 2-Oxoadipate + CoA + NAD+ <=> Glutaryl-CoA + CO2 + NADH + H+ (R01933, EC 1.2.1.-). Catalysed by dihydrolipoyl dehydrogenase: Dmoj_GI11696; 2-oxoglutarate dehydrogenase E2 component (dihydrolipoamide succinyltransferase): Dmoj_GI22693, Dmoj_GI22695; 2-oxoadipate dehydrogenase E1 component: Dmoj_GI22321.
Step 7: New starting compound: Enzyme N6-(dihydrolipoyl)lysine <=> Enzyme N6-(lipoyl)lysine. Reaction R07618 (Dmoj_GI11696), as in step 6 of module M00009.
Step 8: From the product of step 6: Glutaryl-CoA <=> Crotonoyl-CoA. Glutaryl-CoA + Electron-transferring flavoprotein <=> Crotonoyl-CoA + Reduced electron-transferring flavoprotein + CO2 (R02488, EC 1.3.8.6). Catalysed by glutaryl-CoA dehydrogenase: Dmoj_GI17285.
Step 9: Crotonoyl-CoA <=> (S)-3-Hydroxybutanoyl-CoA. Reaction R03026 (Dmoj_GI20973, Dmoj_GI17575), as in step 26 of module M00087.
Step 10: (S)-3-Hydroxybutanoyl-CoA <=> Acetoacetyl-CoA. Reaction R01975. No gene is listed for this step.

Photorespiration (module M00532, partly present):
Step 1: D-Ribulose 1,5-bisphosphate <=> 2-Phosphoglycolate + 3-Phospho-D-glycerate. Reaction R03140. No gene is listed for this step.
Step 2: 2-Phosphoglycolate <=> Glycolate. 2-Phosphoglycolate + H2O <=> Glycolate + Orthophosphate (R01334, EC 3.1.3.18). Catalysed by phosphoglycolate phosphatase: Dmoj_GI13900.
Step 3: Glycolate + Oxygen <=> Glyoxylate + Hydrogen peroxide (R00475, EC 1.1.3.15). Catalysed by (S)-2-hydroxy-acid oxidase: Dmoj_GI18775, Dmoj_GI18893, Dmoj_GI19331.
Step 4: Hydrogen peroxide => Oxygen. 2 Hydrogen peroxide <=> Oxygen + 2 H2O (R00009, EC 1.11.1.6). Catalysed by catalase: Dmoj_GI11318, Dmoj_GI12408.
Step 5: From the product of step 3: Glyoxylate + L-Glutamate <=> 2-Oxoglutarate + Glycine. Glycine + 2-Oxoglutarate <=> Glyoxylate + L-Glutamate (R00372, EC 2.6.1.44). Catalysed by alanine-glyoxylate transaminase / serine-glyoxylate transaminase / serine-pyruvate transaminase: Dmoj_GI16356.
Alternative to step 5: Glyoxylate <=> Glycine. L-Alanine + Glyoxylate <=> Pyruvate + Glycine (R00369, EC 2.6.1.44). Catalysed by alanine-glyoxylate transaminase / serine-glyoxylate transaminase / serine-pyruvate transaminase: Dmoj_GI16356.
Step 6: Glycine <=> L-Serine. Reaction R00945. No gene is listed for this step.
Step 7: L-Serine + Glyoxylate <=> Hydroxypyruvate + Glycine (R00588, EC 2.6.1.45). Catalysed by alanine-glyoxylate transaminase / serine-glyoxylate transaminase / serine-pyruvate transaminase: Dmoj_GI16356.
Step 8: Hydroxypyruvate <=> D-Glycerate. D-Glycerate + NAD+ <=> Hydroxypyruvate + NADH + H+ (R01388, EC 1.1.1.81). Catalysed by glyoxylate/hydroxypyruvate reductase: Dmoj_GI23658, Dmoj_GI26894. Alternatively: D-Glycerate + NADP+ <=> Hydroxypyruvate + NADPH + H+ (R01392, EC 1.1.1.79, 1.1.1.81). Catalysed by glyoxylate/hydroxypyruvate reductase: Dmoj_GI23658, Dmoj_GI26894.
Step 9: D-Glycerate <=> 3-Phospho-D-glycerate. Reaction R01514. No gene is listed for this step.
Step 10: From the product of step 7: Glycine <=> Ammonia. Reaction R01221 (Dmoj_GI23575, Dmoj_GI11696, Dmoj_GI23443, Dmoj_GI12199), as in step 4 of module M00621.

GPI-anchor biosynthesis, core oligosaccharide (module M00065, partly present):
Step 1: 1-Phosphatidyl-D-myo-inositol <=> (GlcNAc)1 (Ino-P)1. UDP-N-acetyl-D-glucosamine + 1-Phosphatidyl-D-myo-inositol <=> UDP + G00143 (R05916, EC 2.4.1.198). Catalysed by phosphatidylinositol N-acetylglucosaminyltransferase subunit A: Dmoj_GI21166; phosphatidylinositol N-acetylglucosaminyltransferase subunit H: Dmoj_GI24425; phosphatidylinositol N-acetylglucosaminyltransferase subunit C: Dmoj_GI13276; phosphatidylinositol N-acetylglucosaminyltransferase subunit Q: Dmoj_GI14458; phosphatidylinositol N-acetylglucosaminyltransferase subunit P: Dmoj_GI22903; dolichol phosphate-mannose biosynthesis regulatory protein: Dmoj_GI16603.
Step 2: (GlcNAc)1 (Ino-P)1 <=> (GlcN)1 (Ino-P)1. G00143 + H2O <=> G00144 + Acetate (R05917, EC 3.5.1.89). Catalysed by N-acetylglucosaminylphosphatidylinositol deacetylase: Dmoj_GI10317.
Step 3: (GlcN)1 (Ino-P)1 <=> (GlcN)1 (Ino(acyl)-P)1. G00144 + Palmitoyl-CoA <=> G00145 + CoA (R05918, EC 2.3.-.-). Catalysed by glucosaminylphosphatidylinositol acyltransferase: Dmoj_GI15507, Dmoj_GI25794.
Step 4: (GlcN)1 (Ino(acyl)-P)1 <=> (GlcN)1 (Ino(acyl)-P)1 (Man)1. Dolichyl phosphate D-mannose + G00145 <=> Dolichyl phosphate + G00146 (R05919, EC 2.4.1.-). Catalysed by GPI mannosyltransferase 1 subunit M: Dmoj_GI16970; GPI mannosyltransferase 1 subunit X: Dmoj_GI19731.
Step 5: (GlcN)1 (Ino(acyl)-P)1 (Man)1 <=> (GlcN)1 (Ino(acyl)-P)1 (Man)2. Reaction R12350. No gene is listed for this step.
Step 6: (GlcN)1 (Ino(acyl)-P)1 (Man)2 <=> (GlcN)1 (Ino(acyl)-P)1 (Man)2 (EtN)1 (P)1. G13128 + Phosphatidylethanolamine <=> G00148 + 1,2-Diacyl-sn-glycerol (R12351, EC 2.7.-.-). Catalysed by GPI ethanolamine phosphate transferase 1: Dmoj_GI10295, Dmoj_GI18601, Dmoj_GI22451.
Step 7: (GlcN)1 (Ino(acyl)-P)1 (Man)2 (EtN)1 (P)1 <=> (GlcN)1 (Ino(acyl)-P)1 (Man)3 (EtN)1 (P)1. Reaction R05922. No gene is listed for this step.
Step 8: (GlcN)1 (Ino(acyl)-P)1 (Man)3 (EtN)1 (P)1 <=> (GlcN)1 (Ino(acyl)-P)1 (Man)3 (EtN)2 (P)2. Phosphatidylethanolamine + G00149 <=> 1,2-Diacyl-sn-glycerol + G13044 (R08107, EC 2.7.-.-). Catalysed by GPI ethanolamine phosphate transferase 2/3 subunit F: Dmoj_GI11801.
Step 9: (GlcN)1 (Ino(acyl)-P)1 (Man)3 (EtN)2 (P)2 <=> (GlcN)1 (Ino(acyl)-P)1 (Man)3 (EtN)3 (P)3. Phosphatidylethanolamine + G13044 <=> 1,2-Diacyl-sn-glycerol + G13152 (R12702, EC 2.7.-.-). Catalysed by GPI ethanolamine phosphate transferase 2/3 subunit F: Dmoj_GI11801; ethanolamine phosphate transferase 2 subunit G: Dmoj_GI20449.

De novo pyrimidine biosynthesis, glutamine (+ PRPP) => UMP (module M00051, partly present):
Step 1: L-Glutamine <=> Carbamoyl phosphate. 2 ATP + L-Glutamine + HCO3- + H2O <=> 2 ADP + Orthophosphate + L-Glutamate + Carbamoyl phosphate (R00575, EC 6.3.5.5). Catalysed by carbamoyl-phosphate synthase / aspartate carbamoyltransferase / dihydroorotase: Dmoj_GI15230.
Step 2: Carbamoyl phosphate <=> N-Carbamoyl-L-aspartate. Carbamoyl phosphate + L-Aspartate <=> Orthophosphate + N-Carbamoyl-L-aspartate (R01397, EC 2.1.3.2). Catalysed by carbamoyl-phosphate synthase / aspartate carbamoyltransferase / dihydroorotase: Dmoj_GI15230.
Step 3: N-Carbamoyl-L-aspartate <=> (S)-Dihydroorotate. (S)-Dihydroorotate + H2O <=> N-Carbamoyl-L-aspartate (R01993, EC 3.5.2.3). Catalysed by carbamoyl-phosphate synthase / aspartate carbamoyltransferase / dihydroorotase: Dmoj_GI15230.
Step 4: (S)-Dihydroorotate <=> Orotate. (S)-Dihydroorotate + Quinone <=> Orotate + Hydroquinone (R01868, EC 1.3.5.2). Catalysed by dihydroorotate dehydrogenase: Dmoj_GI10232, Dmoj_GI15959.
Step 5: Orotate + 5-Phospho-alpha-D-ribose 1-diphosphate <=> Orotidine 5'-phosphate. Orotidine 5'-phosphate + Diphosphate <=> Orotate + 5-Phospho-alpha-D-ribose 1-diphosphate (R01870, EC 2.4.2.10). Catalysed by uridine monophosphate synthetase: Dmoj_GI10304.
Step 6: Orotidine 5'-phosphate <=> UMP. Orotidine 5'-phosphate <=> UMP + CO2 (R00965, EC 4.1.1.23). Catalysed by uridine monophosphate synthetase: Dmoj_GI10304.

Heparan sulfate degradation (module M00078, partly present):
Step 1: Heparan sulfate <=> (GlcA)2 (GlcN)1 (GlcNAc)1 (LIdoA)1 (S)4. Reaction R07811. No gene is listed for this step.
Step 2: (GlcA)2 (GlcN)1 (GlcNAc)1 (LIdoA)1 (S)4 <=> (GlcA)2 (GlcN)1 (GlcNAc)1 (LIdoA)1 (S)3. G13034 + H2O <=> G13035 + Sulfate (R07812, EC 3.1.6.13). Catalysed by iduronate 2-sulfatase: Dmoj_GI12380.
Step 3: (GlcA)2 (GlcN)1 (GlcNAc)1 (LIdoA)1 (S)3 <=> (GlcA)2 (GlcN)1 (GlcNAc)1 (S)3. G13035 + H2O <=> G13036 + L-Iduronic acid (R07813, EC 3.2.1.76). Catalysed by L-iduronidase: Dmoj_GI14757.
Step 4: (GlcA)2 (GlcN)1 (GlcNAc)1 (S)3 <=> (GlcA)2 (GlcN)1 (GlcNAc)1 (S)2. G13036 + H2O <=> G13037 + Sulfate (R07814, EC 3.10.1.1). Catalysed by N-sulfoglucosamine sulfohydrolase: Dmoj_GI24623.
Step 5: (GlcA)2 (GlcN)1 (GlcNAc)1 (S)2 <=> (GlcA)2 (GlcNAc)2 (S)2. Acetyl-CoA + G13037 <=> CoA + G13038 (R07815, EC 2.3.1.78). Catalysed by heparan-alpha-glucosaminide N-acetyltransferase: Dmoj_GI16326.
Step 6: (GlcA)2 (GlcNAc)2 (S)2 <=> (GlcA)2 (GlcNAc)1 (S)2. G13038 + H2O <=> G13039 + N-Acetyl-D-glucosamine (R07816, EC 3.2.1.50). Catalysed by alpha-N-acetylglucosaminidase: Dmoj_GI17241.
Step 7: (GlcA)2 (GlcNAc)1 (S)2 <=> (GlcA)2 (GlcNAc)1 (S)1. Reaction R07817. No gene is listed for this step.
Step 8: (GlcA)2 (GlcNAc)1 (S)1 <=> (GlcA)1 (GlcNAc)1 (S)1. G13040 + H2O <=> G09660 + D-Glucuronate (R07818, EC 3.2.1.31). Catalysed by beta-glucuronidase: Dmoj_GI20626, Dmoj_GI20627.
Step 9: (GlcA)1 (GlcNAc)1 (S)1 <=> (GlcA)1 (GlcNAc)1. Reaction R07819. No gene is listed for this step.

Purine degradation, xanthine => urea (module M00546, partly present):
Step 1: Xanthine <=> Urate. Reaction R02103 (Dmoj_GI10152, Dmoj_GI22594, Dmoj_Xdh), as in step 7 of module M00958. Alternatively: Reaction R02107 (Dmoj_GI10152, Dmoj_GI22594, Dmoj_Xdh), as in step 7 of module M00958.
Step 2: Urate <=> 5-Hydroxyisourate. Urate + Oxygen + H2O <=> 5-Hydroxyisourate + Hydrogen peroxide (R02106, EC 1.7.3.3). Catalysed by urate oxidase: Dmoj_GI24222.
Step 3: 5-Hydroxyisourate <=> 5-Hydroxy-2-oxo-4-ureido-2,5-dihydro-1H-imidazole-5-carboxylate. 5-Hydroxyisourate + H2O <=> 5-Hydroxy-2-oxo-4-ureido-2,5-dihydro-1H-imidazole-5-carboxylate (R06601, EC 3.5.2.17). Catalysed by 5-hydroxyisourate hydrolase: Dmoj_GI18772.
Step 4: 5-Hydroxy-2-oxo-4-ureido-2,5-dihydro-1H-imidazole-5-carboxylate <=> (S)-Allantoin. Reaction R06604. No gene is listed for this step.
Step 5: (S)-Allantoin <=> Allantoate. (S)-Allantoin + H2O <=> Allantoate (R02425, EC 3.5.2.5). Catalysed by allantoinase: Dmoj_GI15473.
Step 6: Allantoate <=> Urea. Reaction R02422. No gene is listed for this step.

N-glycan biosynthesis, complex type (module M00075, partly present):
Step 1: (GlcNAc)3 (Man)5 (Asn)1 <=> (GlcNAc)3 (Man)3 (Asn)1. G00013 + 2 H2O <=> G00014 + 2 alpha-D-Mannose (R05984, EC 3.2.1.114). Catalysed by alpha-mannosidase II: Dmoj_GI24010.
Step 2: (GlcNAc)3 (Man)3 (Asn)1 <=> (GlcNAc)4 (Man)3 (Asn)1. UDP-N-acetyl-D-glucosamine + G00014 <=> UDP + G00015 (R05985, EC 2.4.1.143). Catalysed by alpha-1,6-mannosyl-glycoprotein beta-1,2-N-acetylglucosaminyltransferase: Dmoj_GI18065, Dmoj_GI21962.
Step 3: (GlcNAc)4 (Man)3 (Asn)1 <=> (GlcNAc)5 (Man)3 (Asn)1. UDP-N-acetyl-D-glucosamine + G00015 <=> UDP + G00019 (R05986, EC 2.4.1.144). Catalysed by beta-1,4-mannosyl-glycoprotein beta-1,4-N-acetylglucosaminyltransferase: Dmoj_GI21171.
Step 4: From the product of step 2: (GlcNAc)4 (Man)3 (Asn)1 <=> (GlcNAc)5 (Man)3 (Asn)1. UDP-N-acetyl-D-glucosamine + G00015 <=> UDP + G00020 (R05987, EC 2.4.1.145). Catalysed by alpha-1,3-mannosylglycoprotein beta-1,4-N-acetylglucosaminyltransferase A/B: Dmoj_GI11501, Dmoj_GI11855, Dmoj_GI13092.
Step 5: (GlcNAc)5 (Man)3 (Asn)1 <=> (GlcNAc)6 (Man)3 (Asn)1. Reaction R05991. No gene is listed for this step.
Step 6: (GlcNAc)6 (Man)3 (Asn)1 <=> (GlcNAc)7 (Man)3 (Asn)1. Reaction R05992. No gene is listed for this step.
Step 7: From the product of step 2: (GlcNAc)4 (Man)3 (Asn)1 <=> Core fucose. GDP-L-fucose + G00015 <=> GDP + Core fucose (R05988, EC 2.4.1.68). Catalysed by glycoprotein 6-alpha-L-fucosyltransferase: Dmoj_GI16320.
Step 8: Core fucose <=> (Gal)2 (GlcNAc)4 (LFuc)1 (Man)3 (Asn)1. Reaction R05989. No gene is listed for this step.
Step 9: (Gal)2 (GlcNAc)4 (LFuc)1 (Man)3 (Asn)1 <=> DS 3. Reaction R05990. No gene is listed for this step.

Heme biosynthesis, bacteria, glutamyl-tRNA => coproporphyrin III => heme (module M00926, partly present):
Step 1: L-Glutamyl-tRNA(Glu) <=> (S)-4-Amino-5-oxopentanoate. Reaction R04109. No gene is listed for this step.
Step 2: (S)-4-Amino-5-oxopentanoate <=> 5-Aminolevulinate. Reaction R02272. No gene is listed for this step.
Step 3: 5-Aminolevulinate <=> Porphobilinogen. Reaction R00036 (Dmoj_GI12339), as in step 2 of module M00868.
Step 4: Porphobilinogen <=> Hydroxymethylbilane. Reaction R00084 (Dmoj_GI11928), as in step 3 of module M00868.
Step 5: Hydroxymethylbilane <=> Uroporphyrinogen III. Reaction R03165 (Dmoj_GI15566), as in step 4 of module M00868.
Step 6: Uroporphyrinogen III <=> Coproporphyrinogen III. Reaction R03197. No gene is listed for this step.
Step 7: Coproporphyrinogen III <=> Coproporphyrin III. Coproporphyrinogen III + 3 Oxygen <=> Coproporphyrin III + 3 Hydrogen peroxide (R04178, EC 1.3.3.15). Catalysed by protoporphyrinogen/coproporphyrinogen III oxidase: Dmoj_GI23588.
Step 8: Coproporphyrin III <=> Fe-coproporphyrin III. Fe-coproporphyrin III + 2 H+ <=> Coproporphyrin III + Fe2+ (R11329, EC 4.99.1.9). Catalysed by protoporphyrin/coproporphyrin ferrochelatase: Dmoj_GI22800.
Step 9: Fe-coproporphyrin III <=> Heme. Reaction R11522. No gene is listed for this step.

NAD biosynthesis, tryptophan => quinolinate => NAD (module M00912, partly present):
Step 1: L-Tryptophan <=> L-Formylkynurenine. L-Tryptophan + Oxygen <=> L-Formylkynurenine (R00678, EC 1.13.11.11). Catalysed by tryptophan 2,3-dioxygenase: Dmoj_GI16256.
Step 2: L-Formylkynurenine <=> L-Kynurenine. L-Formylkynurenine + H2O <=> Formate + L-Kynurenine (R01959, EC 3.5.1.9). Catalysed by arylformamidase: Dmoj_GI17287.
Step 3: L-Kynurenine <=> 3-Hydroxy-L-kynurenine. L-Kynurenine + Oxygen + NADPH + H+ <=> 3-Hydroxy-L-kynurenine + NADP+ + H2O (R01960, EC 1.14.13.9). Catalysed by kynurenine 3-monooxygenase: Dmoj_GI19555.
Step 4: 3-Hydroxy-L-kynurenine <=> 3-Hydroxyanthranilate. Reaction R02668. No gene is listed for this step.
Step 5: 3-Hydroxyanthranilate <=> 2-Amino-3-carboxymuconate semialdehyde. Reaction R02665. No gene is listed for this step.
Step 6: 2-Amino-3-carboxymuconate semialdehyde <=> Quinolinate. Quinolinate + H2O <=> 2-Amino-3-carboxymuconate semialdehyde (R04293). Non-enzymatic.
Step 7: Quinolinate <=> Nicotinate D-ribonucleotide. Reaction R03348. No gene is listed for this step.
Step 8: Nicotinate D-ribonucleotide <=> Deamino-NAD+. ATP + Nicotinate D-ribonucleotide <=> Diphosphate + Deamino-NAD+ (R03005, EC 2.7.7.1, 2.7.7.18). Catalysed by nicotinamide mononucleotide adenylyltransferase: Dmoj_GI22219.
Step 9: Deamino-NAD+ <=> NAD+. ATP + Deamino-NAD+ + L-Glutamine + H2O <=> AMP + Diphosphate + NAD+ + L-Glutamate (R00257, EC 6.3.5.1). Catalysed by NAD+ synthase (glutamine-hydrolysing): Dmoj_GI14143.

Juvenile hormone biosynthesis, insects, farnesyl-PP => juvenile hormone III (module M01047, partly present):
Step 1: trans,trans-Farnesyl diphosphate <=> (2E,6E)-Farnesol. trans,trans-Farnesyl diphosphate + 2 H2O <=> (2E,6E)-Farnesol + 2 Orthophosphate (R08144, EC 3.1.3.-). Catalysed by farnesyl diphosphate phosphatase: Dmoj_GI10972, Dmoj_GI11147, Dmoj_GI14731, Dmoj_GI26393.
Step 2: (2E,6E)-Farnesol <=> 2-trans,6-trans-Farnesal. (2E,6E)-Farnesol + NADP+ <=> 2-trans,6-trans-Farnesal + NADPH + H+ (R03264, EC 1.1.1.216). Catalysed by NADP+-dependent farnesol dehydrogenase: Dmoj_GI10833, Dmoj_GI13477, Dmoj_GI14955, Dmoj_GI14956, Dmoj_GI15259, Dmoj_GI15562, Dmoj_GI15762, Dmoj_GI16085.
Step 3: 2-trans,6-trans-Farnesal <=> Farnesoic acid. 2-trans,6-trans-Farnesal + NAD+ + H2O <=> Farnesoic acid + NADH + H+ (R08146, EC 1.2.1.3). Catalysed by aldehyde dehydrogenase (NAD+): Dmoj_GI17663, Dmoj_GI18106, Dmoj_GI18107, Dmoj_GI23295.
Step 4: Farnesoic acid <=> Methyl farnesoate. Farnesoic acid + S-Adenosyl-L-methionine <=> Methyl farnesoate + S-Adenosyl-L-homocysteine (R08147, EC 2.1.1.325). Catalysed by juvenile hormone-III synthase: Dmoj_GI17257.
Step 5: Methyl farnesoate <=> Juvenile hormone III. Reaction R08148. No gene is listed for this step.
Step 6: From the product of step 3: Farnesoic acid <=> Juvenile hormone III acid. Reaction R10925. No gene is listed for this step.
Step 7: Juvenile hormone III acid <=> Juvenile hormone III. Juvenile hormone III acid + S-Adenosyl-L-methionine <=> Juvenile hormone III + S-Adenosyl-L-homocysteine (R08151, EC 2.1.1.325). Catalysed by juvenile hormone-III synthase: Dmoj_GI17257.

Catecholamine biosynthesis, tyrosine => dopamine => noradrenaline => adrenaline (module M00042, partly present):
Step 1: L-Tyrosine <=> 3,4-Dihydroxy-L-phenylalanine. L-Tyrosine + Oxygen <=> 3,4-Dihydroxy-L-phenylalanine + H2O (R00731, EC 1.14.18.1). Catalysed by tyrosinase: Dmoj_GI19287. Alternatively: Tetrahydrobiopterin + L-Tyrosine + Oxygen <=> 3,4-Dihydroxy-L-phenylalanine + Dihydrobiopterin + H2O (R01815, EC 1.14.16.2). Catalysed by tyrosine 3-monooxygenase: Dmoj_GI12682.
Step 2: 3,4-Dihydroxy-L-phenylalanine <=> Dopamine. 3,4-Dihydroxy-L-phenylalanine <=> Dopamine + CO2 (R02080, EC 4.1.1.28). Catalysed by aromatic-L-amino-acid/L-tryptophan decarboxylase: Dmoj_GI17235.
Step 3: Dopamine <=> L-Noradrenaline. Dopamine + 2 Ascorbate + Oxygen <=> L-Noradrenaline + 2 Monodehydroascorbate + H2O (R02535, EC 1.14.17.1). Catalysed by dopamine beta-monooxygenase: Dmoj_GI11219.
Step 4: L-Noradrenaline <=> L-Adrenaline. Reaction R02533. No gene is listed for this step.

beta-Oxidation, peroxisome, VLCFA (module M00861, partly present):
Step 1: (6Z,9Z,12Z,15Z,18Z,21Z)-Tetracosahexaenoyl-CoA => (2E,6Z,9Z,12Z,15Z,18Z,21Z)-Tetracosaheptaenoyl-CoA. (6Z,9Z,12Z,15Z,18Z,21Z)-Tetracosahexaenoyl-CoA + Oxygen <=> (2E,6Z,9Z,12Z,15Z,18Z,21Z)-Tetracosaheptaenoyl-CoA + Hydrogen peroxide (R07934, EC 1.3.3.6). Catalysed by acyl-CoA oxidase: Dmoj_GI15906, Dmoj_GI17222, Dmoj_GI17496, Dmoj_GI19073, Dmoj_GI19074, Dmoj_GI19075, Dmoj_GI19114.
Step 2: (2E,6Z,9Z,12Z,15Z,18Z,21Z)-Tetracosaheptaenoyl-CoA => (3R,6Z,9Z,12Z,15Z,18Z,21Z)-3-Hydroxytetracosahexaenoyl-CoA. Reaction R07935. No gene is listed for this step.
Step 3: (3R,6Z,9Z,12Z,15Z,18Z,21Z)-3-Hydroxytetracosahexaenoyl-CoA => (6Z,9Z,12Z,15Z,18Z,21Z)-3-Oxotetracosahexaenoyl-CoA. Reaction R07936. No gene is listed for this step.
Step 4: (6Z,9Z,12Z,15Z,18Z,21Z)-3-Oxotetracosahexaenoyl-CoA => (4Z,7Z,10Z,13Z,16Z,19Z)-Docosahexaenoyl-CoA. (4Z,7Z,10Z,13Z,16Z,19Z)-Docosahexaenoyl-CoA + Acetyl-CoA <=> CoA + (6Z,9Z,12Z,15Z,18Z,21Z)-3-Oxotetracosahexaenoyl-CoA (R07937, EC 2.3.1.176). Catalysed by sterol carrier protein 2: Dmoj_GI18118, Dmoj_GI20976.
Step 5: New starting compound: (6Z,9Z,12Z,15Z,18Z)-Tetracosapentaenoyl-CoA => (2E,6Z,9Z,12Z,15Z,18Z)-Tetracosahexaenoyl-CoA. (6Z,9Z,12Z,15Z,18Z)-Tetracosapentaenoyl-CoA + Oxygen <=> (2E,6Z,9Z,12Z,15Z,18Z)-Tetracosahexaenoyl-CoA + Hydrogen peroxide (R07950, EC 1.3.3.6). Catalysed by acyl-CoA oxidase: Dmoj_GI15906, Dmoj_GI17222, Dmoj_GI17496, Dmoj_GI19073, Dmoj_GI19074, Dmoj_GI19075, Dmoj_GI19114.
Step 6: (2E,6Z,9Z,12Z,15Z,18Z)-Tetracosahexaenoyl-CoA => (3R,6Z,9Z,12Z,15Z,18Z)-3-Hydroxytetracosapentaenoyl-CoA. Reaction R07951. No gene is listed for this step.
Step 7: (3R,6Z,9Z,12Z,15Z,18Z)-3-Hydroxytetracosapentaenoyl-CoA => (6Z,9Z,12Z,15Z,18Z)-3-Oxotetracosapentaenoyl-CoA. Reaction R07952. No gene is listed for this step.
Step 8: (6Z,9Z,12Z,15Z,18Z)-3-Oxotetracosapentaenoyl-CoA => (4Z,7Z,10Z,13Z,16Z)-Docosapentaenoyl-CoA. (4Z,7Z,10Z,13Z,16Z)-Docosapentaenoyl-CoA + Acetyl-CoA <=> CoA + (6Z,9Z,12Z,15Z,18Z)-3-Oxotetracosapentaenoyl-CoA (R07953, EC 2.3.1.176). Catalysed by sterol carrier protein 2: Dmoj_GI18118, Dmoj_GI20976.

Ornithine-ammonia cycle (module M00978, partly present):
Step 1: Ammonia <=> L-Glutamine. ATP + L-Glutamate + Ammonia <=> ADP + Orthophosphate + L-Glutamine (R00253, EC 6.3.1.2). Catalysed by glutamine synthetase: Dmoj_GI16461.
Step 2: L-Glutamine <=> Carbamoyl phosphate. Reaction R00575 (Dmoj_GI15230), as in step 1 of module M00051.
Step 3: Carbamoyl phosphate <=> L-Citrulline. Reaction R01398. No gene is listed for this step.
Step 4: L-Citrulline <=> N-(L-Arginino)succinate. ATP + L-Citrulline + L-Aspartate <=> AMP + Diphosphate + N-(L-Arginino)succinate (R01954, EC 6.3.4.5). Catalysed by argininosuccinate synthase: Dmoj_GI10264.
Step 5: N-(L-Arginino)succinate <=> L-Arginine. N-(L-Arginino)succinate <=> Fumarate + L-Arginine (R01086, EC 4.3.2.1). Catalysed by argininosuccinate lyase: Dmoj_GI12353.
Step 6: L-Arginine <=> CO2 + Ammonia. Reaction R13308. No gene is listed for this step.

Pyrimidine ribonucleotide biosynthesis, UMP => UDP/UTP,CDP/CTP (module M00052, partly present):
Step 1: UMP <=> UDP. ATP + UMP <=> ADP + UDP (R00158, EC 2.7.4.14). Catalysed by UMP-CMP kinase: Dmoj_GI22905.
Step 2: UDP <=> UTP. ATP + UDP <=> ADP + UTP (R00156, EC 2.7.4.6). Catalysed by nucleoside-diphosphate kinase: Dmoj_GI10624, Dmoj_GI14139, Dmoj_GI22610, Dmoj_GI24450.
Step 3: UTP <=> CTP. Reaction R00571 or R00573. No gene is listed for this step.
Step 4: CTP <=> CDP. ATP + CDP <=> ADP + CTP (R00570, EC 2.7.4.6). Catalysed by nucleoside-diphosphate kinase: Dmoj_GI10624, Dmoj_GI14139, Dmoj_GI22610, Dmoj_GI24450.

Inositol phosphate metabolism, Ins(1,3,4,5)P4 => Ins(1,3,4)P3 => myo-inositol (module M00131, partly present):
Step 1: 1D-myo-Inositol 1,3,4,5-tetrakisphosphate <=> 1D-myo-Inositol 1,3,4-trisphosphate. 1D-myo-Inositol 1,3,4,5-tetrakisphosphate + H2O <=> 1D-myo-Inositol 1,3,4-trisphosphate + Orthophosphate (R03430, EC 3.1.3.56). Catalysed by inositol polyphosphate 5-phosphatase INPP5A: Dmoj_GI26124; inositol polyphosphate 5-phosphatase INPP5J/K: Dmoj_GI26766.
Step 2: 1D-myo-Inositol 1,3,4-trisphosphate <=> D-myo-Inositol 3,4-bisphosphate. 1D-myo-Inositol 1,3,4-trisphosphate + H2O <=> D-myo-Inositol 3,4-bisphosphate + Orthophosphate (R03427, EC 3.1.3.57). Catalysed by inositol polyphosphate 1-phosphatase: Dmoj_GI10045.
Step 3: D-myo-Inositol 3,4-bisphosphate <=> 1D-myo-Inositol 3-phosphate. Reaction R04372. No gene is listed for this step.
Step 4: 1D-myo-Inositol 3-phosphate <=> myo-Inositol. 1D-myo-Inositol 3-phosphate + H2O <=> myo-Inositol + Orthophosphate (R01187, EC 3.1.3.25). Catalysed by myo-inositol-1(or 4)-monophosphatase: Dmoj_GI11876, Dmoj_GI11877, Dmoj_GI11878, Dmoj_GI11880, Dmoj_GI12201, Dmoj_GI12202, Dmoj_GI12203, Dmoj_GI25525.

Galactose degradation, Leloir pathway, galactose => alpha-D-glucose-1P (module M00632, partly present):
Step 1: D-Galactose <=> alpha-D-Galactose (R10619, EC 5.1.3.3). Catalysed by aldose 1-epimerase: Dmoj_GI11552, Dmoj_GI11556, Dmoj_GI12703, Dmoj_GI21479.
Step 2: alpha-D-Galactose <=> alpha-D-Galactose 1-phosphate. Reaction R01092. No gene is listed for this step.
Step 3: alpha-D-Galactose 1-phosphate + UDP-glucose <=> UDP-alpha-D-galactose + D-Glucose 1-phosphate. UDP-glucose + alpha-D-Galactose 1-phosphate <=> D-Glucose 1-phosphate + UDP-alpha-D-galactose (R00955, EC 2.7.7.12). Catalysed by UDPglucose--hexose-1-phosphate uridylyltransferase: Dmoj_GI24150.
Step 4: UDP-alpha-D-galactose <=> UDP-glucose. UDP-glucose <=> UDP-alpha-D-galactose (R00291, EC 5.1.3.2). Catalysed by UDP-glucose 4-epimerase: Dmoj_GI13017.

Dermatan sulfate degradation (module M00076, partly present):
Step 1: Dermatan sulfate <=> (GalNAc)2 (GlcA)1 (LIdoA)1 (S)3. Reaction R07820. No gene is listed for this step.
Step 2: (GalNAc)2 (GlcA)1 (LIdoA)1 (S)3 <=> (GalNAc)2 (GlcA)1 (LIdoA)1 (S)2. G13041 + H2O <=> G13042 + Sulfate (R07821, EC 3.1.6.13). Catalysed by iduronate 2-sulfatase: Dmoj_GI12380.
Step 3: (GalNAc)2 (GlcA)1 (LIdoA)1 (S)2 <=> (GalNAc)2 (GlcA)1 (S)2. G13042 + H2O <=> G12336 + L-Iduronic acid (R07822, EC 3.2.1.76). Catalysed by L-iduronidase: Dmoj_GI14757.
Step 4: (GalNAc)2 (GlcA)1 (S)2 <=> (GalNAc)2 (GlcA)1 (S)1. G12336 + H2O <=> G13043 + Sulfate (R07823, EC 3.1.6.12). Catalysed by arylsulfatase B: Dmoj_GI18487.
Step 5: (GalNAc)2 (GlcA)1 (S)1 <=> DWA-2. Reaction R07824. No gene is listed for this step.

Keratan sulfate degradation (module M00079, partly present):
Step 1: Keratan sulfate <=> (Gal)2 (GlcNAc)2 (S)3. Reaction R07805. No gene is listed for this step.
Step 2: (Gal)2 (GlcNAc)2 (S)3 <=> (Gal)2 (GlcNAc)2 (S)2. Reaction R07806. No gene is listed for this step.
Step 3: (Gal)2 (GlcNAc)2 (S)2 <=> (Gal)1 (GlcNAc)2 (S)2. G01977 + H2O <=> G13073 + D-Galactose (R07807, EC 3.2.1.23). Catalysed by beta-galactosidase: Dmoj_GI11295, Dmoj_GI23552.
Step 4: (Gal)1 (GlcNAc)2 (S)2 <=> (Gal)1 (GlcNAc)2 (S)1. Reaction R07808. No gene is listed for this step.
Step 5: (Gal)1 (GlcNAc)2 (S)1 <=> (Gal)1 (GlcNAc)1 (S)1. G13074 + H2O <=> G01391 + N-Acetyl-D-glucosamine (R07809, EC 3.2.1.52). Catalysed by hexosaminidase: Dmoj_GI15081, Dmoj_GI16594.
Alternative to steps 4-5: (Gal)1 (GlcNAc)2 (S)2 <=> (Gal)1 (GlcNAc)1 (S)1. G13073 + H2O <=> G01391 + N-Acetyl-D-glucosamine 6-sulfate (R07810, EC 3.2.1.52). Catalysed by hexosaminidase: Dmoj_GI15081, Dmoj_GI16594.

Molybdenum cofactor biosynthesis, GTP => molybdenum cofactor (module M00880, partly present):
Step 1: GTP <=> (8S)-3',8-Cyclo-7,8-dihydroguanosine 5'-triphosphate. Reaction R09394. No gene is listed for this step.
Step 2: (8S)-3',8-Cyclo-7,8-dihydroguanosine 5'-triphosphate <=> Precursor Z. Reaction R11372. No gene is listed for this step.
Step 3: Precursor Z <=> Molybdopterin. Precursor Z + 2 Thiocarboxy-[sulfur-carrier protein] <=> Molybdopterin + 2 Sulfur-carrier protein (R09395, EC 2.8.1.12). Catalysed by molybdopterin synthase catalytic subunit: Dmoj_GI23778.
